Glyoxylate and dicarboxylate metabolism in Streptococcus sanguinis SK36
Subsystem of AGORA 1.03 Streptococcus sanguinis SK36, a genome-scale metabolic model of Streptococcus sanguinis SK36. It holds 4 reactions and 3 genes.

1. Glycerate Kinase, EC 2.7.1.165, 2.7.1.31
   ATP + D-glycerate -> D-Glycerate 2-phosphate + ADP + H+  (cytosol)
   Genes: g.1182.peg.93

2. Glycolate dehydrogenase (NAD), EC 1.1.1.26, 1.1.1.29, 1.1.1.79
   glyoxylate + H+ + NADH -> glycolate + NAD+  (cytosol)
   Genes: (g.1182.peg.1723 and g.1182.peg.1723) or g.1182.peg.1723

3. Glycolate Dehydrogenase (NADP), EC 1.1.1.79
   glyoxylate + H+ + NADPH -> glycolate + NADP+  (cytosol)
   Genes: g.1182.peg.1723 and g.1182.peg.1723

4. Phosphoglycolate Phosphatase, EC 3.1.3.18
   2-phosphonatoglycolate(3-) + H2O -> glycolate + phosphate  (cytosol)
   Genes: g.1182.peg.1795

Genes: g.1182.peg.93, g.1182.peg.1723, g.1182.peg.1795